MAG4 (Sahak212/metabolic_models): L-arginine degradation VI (arginase 2 pathway)
Organism: an organism or community that the file does not name
8 reactions and 2 genes.

1. L-Ornithine:2-oxo-acid aminotransferase (rxn00467_c0), EC 2.6.1.13
   2-Oxoglutarate + Ornithine ⇌ L-Glutamate + L-Glutamate5-semialdehyde  (cytosol)
   Genes: contig_4_264_1439
   KEGG R00667; MetaNetX MNXR102220

2. L-glutamate 5-semialdehyde dehydratase (spontaneous) (rxn02374_c0)
   L-Glutamate5-semialdehyde → H2O + H+ + 1-Pyrroline-5-carboxylate  (cytosol)
   KEGG R03314; MetaNetX MNXR99897

3. L-Proline:NAD+ 5-oxidoreductase (rxn00929_c0), EC 1.5.1.2
   2 H+ + NADH + 1-Pyrroline-5-carboxylate → NAD + L-Proline  (cytosol)
   Genes: contig_4_403164_402367
   KEGG R01248; MetaNetX MNXR102303

4. proline oxidase (rxn13741_c0), EC 1.5.1.2
   L-Proline + Ubiquinone-8 → H+ + 1-Pyrroline-5-carboxylate + Ubiquinol-8  (cytosol)
   Genes: contig_4_403164_402367

5. L-Proline:NADP+ 5-oxidoreductase (rxn00931_c0), EC 1.5.1.2
   2 H+ + NADPH + 1-Pyrroline-5-carboxylate → NADP + L-Proline  (cytosol)
   Genes: contig_4_403164_402367
   KEGG R01251; MetaNetX MNXR102302

6. L-ornithine:2-oxoglutarate aminotransferase (rxn00468_c0), EC 2.6.1.13
   2-Oxoglutarate + Ornithine → H2O + H+ + L-Glutamate + 3,4-Dihydro-2H-Pyrrole-2-carboxylate  (cytosol)
   Genes: contig_4_264_1439
   KEGG R00668; MetaNetX MNXR106635

7. trans-4-Hydroxy-L-proline:NAD+ 5-oxidoreductase (rxn02356_c0), EC 1.5.1.2
   NAD + trans-4-Hydroxy-L-proline → 2 H+ + NADH + 3-Hydroxy-L-1-pyrroline-5-carboxylate  (cytosol)
   Genes: contig_4_403164_402367
   KEGG R03291; MetaNetX MNXR100698

8. trans-4-Hydroxy-L-proline:NADP+ 5-oxidoreductase (rxn02358_c0), EC 1.5.1.2
   NADP + trans-4-Hydroxy-L-proline → 2 H+ + NADPH + 3-Hydroxy-L-1-pyrroline-5-carboxylate  (cytosol)
   Genes: contig_4_403164_402367
   KEGG R03293; MetaNetX MNXR100699